Novobiocin biosynthesis in alpha proteobacterium HIMB59
Subsystem of Path2Models BMID000000142319, a genome-scale metabolic model of alpha proteobacterium HIMB59. It holds 2 reactions and 4 genes.
The model assigns no subsystems; reactions are grouped by the KEGG pathway of their KEGG reaction, so a group may be only a fragment of its pathway. Arrows are two-way because the pipeline did not curate directions.

1. L-tyrosine:2-oxoglutarate aminotransferase (MNXR32524_i), EC 2.6.1.1, 2.6.1.5, 2.6.1.57, 2.6.1.9
   2-oxoglutarate + L-tyrosine zwitterion <=> 3-(4-hydroxyphenyl)pyruvate + L-glutamate  (intracellular)
   Genes: HIMB59_00008190 or HIMB59_00011250 or HIMB59_00007160

2. Prephenate:NAD+ oxidoreductase(decarboxylating) (MNXR4402_i), EC 1.3.1.12, 1.3.1.43, 1.3.1.52
   prephenate + NAD(+) <=> NADH(2-) + CO(2) + 3-(4-hydroxyphenyl)pyruvate  (intracellular)
   Genes: HIMB59_00007170

Genes: HIMB59_00008190, HIMB59_00011250, HIMB59_00007160, HIMB59_00007170